Phenylalanine, tyrosine and tryptophan biosynthesis in an organism or community that the file does not name
Subsystem of Model Exported from COBRA Toolbox (emilpaulitz/PCM), a genome-scale metabolic model of an organism or community that the file does not name. It holds 14 reactions and 24 genes.

- Ammonia + Chorismate <=> H2O, water + Pyruvate + H+, proton + Anthranilate in the chloroplast. chorismate pyruvate-lyase (amino-accepting; anthranilate-forming) (EC 4.1.3.27), encoded by LOC115705837 or LOC115706187 or LOC115718896 or LOC115724080.
- H+, proton + Prephenate <=> H2O, water + CO2, carbon dioxide + Phenylpyruvate in the chloroplast. prephenate hydro-lyase (decarboxylating; phenylpyruvate-forming) (EC 4.2.1.91, 4.2.1.51), encoded by LOC115719371 or LOC115721090 or lcl_NC_044375.1_prot_XP_030504247.1_235.
- alpha-Ketoglutarate, 2-Oxoglutarate + Phenylalanine <=> Glutamate + Phenylpyruvate in the chloroplast. L-Phenylalanine:2-oxoglutarate aminotransferase (EC 2.6.1.1, 2.6.1.9), encoded by LOC115699837 or LOC115712503 or LOC115716691 or lcl_NC_044370.1_prot_XP_030483244.1_3798.
- Indoleglycerol phosphate <=> 2 H+, proton + Glyceraldehyde 3-phosphate + Indole in the chloroplast. (1S,2R)-1-C-(indol-3-yl)glycerol 3-phosphate D-glyceraldehyde-3-phosphate-lyase (EC 4.2.1.20, 4.1.2.8), encoded by (At3g54640 and lcl_NC_044371.1_prot_XP_030492002.1_5069) or (At3g54640 and lcl_NC_044371.1_prot_XP_030492002.1_5069).
- 3 H+, proton + N-(5-Phospho-D-ribosyl)anthranilate => 1-(2-Carboxyphenylamino)-1-deoxy-D-ribulose 5-phosphate in the chloroplast. N-(5-Phospho-beta-D-ribosyl)anthranilate ketol-isomerase (EC 5.3.1.24), encoded by LOC115721922.
- 1-(2-Carboxyphenylamino)-1-deoxy-D-ribulose 5-phosphate => H2O, water + CO2, carbon dioxide + Indoleglycerol phosphate in the chloroplast. 1-(2-Carboxyphenylamino)-1-deoxy-D-ribulose-5-phosphate carboxy-lyase(cyclizing) (EC 4.1.1.48), encoded by LOC115699744.
- Serine + Indoleglycerol phosphate => H2O, water + L-Tryptophan + 2 H+, proton + Glyceraldehyde 3-phosphate in the chloroplast. L-serine hydro-lyase [adding 1-C-(indol-3-yl)glycerol 3-phosphate; L-tryptophan and glyceraldehyde-3-phosphate-forming] (EC 4.2.1.20), encoded by (At3g54640 and lcl_NC_044371.1_prot_XP_030492002.1_5069) or (At3g54640 and lcl_NC_044371.1_prot_XP_030492002.1_5069).
- H+, proton + Arogenate => H2O, water + CO2, carbon dioxide + Phenylalanine in the chloroplast. AGN dehydratase (EC 4.2.1.91), encoded by LOC115719371 or LOC115721090 or lcl_NC_044375.1_prot_XP_030504247.1_235. KEGG R00691.
- NADP+ + H+, proton + Prephenate => NADPH + CO2, carbon dioxide + 3-(4-Hydroxyphenyl)pyruvate in the chloroplast. prephenate:NADP+ oxidoreductase(decarboxylating) (EC 1.3.1.13), no gene assigned. Imported from aragem model, gpr from Uniprot
- H+, proton + Arogenate => H2O, water + CO2, carbon dioxide + Phenylalanine in the chloroplast. L-arogenate hydro-lyase (decarboxylating; L-phenylalanine-forming) (EC 4.2.1.51, 4.2.1.91), encoded by LOC115719371 or LOC115721090 or lcl_NC_044375.1_prot_XP_030504247.1_235. Evidence and GPR from Uniprot or BRENDA
- Serine + Indole => H2O, water + L-Tryptophan in the chloroplast. L-serine hydro-lyase (adding indole; L-tryptophan-forming) (EC 4.2.1.20), encoded by (At3g54640 and lcl_NC_044371.1_prot_XP_030492002.1_5069) or (At3g54640 and lcl_NC_044371.1_prot_XP_030492002.1_5069).
- Diphosphate, Pyrophosphate + N-(5-Phospho-D-ribosyl)anthranilate <=> Anthranilate + 5-Phosphoribosyl 1-pyrophosphate in the chloroplast. N-(5-Phospho-D-ribosyl)anthranilate:pyrophosphate phosphoribosyl-transferase (EC 2.4.2.18), encoded by LOC115709912.
- Glutamine + Chorismate => Pyruvate + Glutamate + H+, proton + Anthranilate in the chloroplast. Chorismate pyruvate-lyase (amino-accepting) (EC 4.1.3.27), encoded by (At1g24807 and lcl_NC_044375.1_prot_XP_030503564.1_2391 and At3g55870 and At5g57890) or (lcl_NC_044376.1_prot_XP_030509395.1_2293 and lcl_NC_044375.1_prot_XP_030503564.1_2391 and At3g55870 and At5g57890) or (At1g25220 and lcl_NC_044375.1_prot_XP_030503564.1_2391 and At3g55870 and At5g57890) or (At1g24807 and lcl_NC_044375.1_prot_XP_030503564.1_2391 and At5g05730 and At5g57890) or (lcl_NC_044376.1_prot_XP_030509395.1_2293 and lcl_NC_044375.1_prot_XP_030503564.1_2391 and At5g05730 and At5g57890) or (At1g25220 and lcl_NC_044375.1_prot_XP_030503564.1_2391 and At5g05730 and At5g57890). GPR curated from Uniprot stating that this enzyme is aheterotetramer, and a phylogenetic tree from an MSA of allgenes from KEGG associated to this reaction to find out whichof the genes not manually curated in Uniprot is an isoform ofwhich manually curated subunit.
- Chorismate <=> Prephenate in the chloroplast. Chorismate pyruvatemutase (EC 5.4.99.5), encoded by LOC115700776.

Genes: At3g54640, lcl_NC_044371.1_prot_XP_030492002.1_5069, LOC115699837, LOC115712503, LOC115716691, lcl_NC_044370.1_prot_XP_030483244.1_3798, LOC115705837, LOC115706187, LOC115718896, LOC115724080, At1g24807, lcl_NC_044375.1_prot_XP_030503564.1_2391, At3g55870, At5g57890, lcl_NC_044376.1_prot_XP_030509395.1_2293, At1g25220, At5g05730, LOC115709912, LOC115719371, LOC115721090, lcl_NC_044375.1_prot_XP_030504247.1_235, LOC115700776, LOC115699744, LOC115721922